Calvin-Benson-Bassham cycle in Pseudomonas putida KT2440
Subsystem of RA7 (SystemsBioinformatics/pub-data), a genome-scale metabolic model of Pseudomonas putida KT2440. It holds 7 reactions and 6 genes.

1. phosphoglycerate kinase;3-phosphoglycerate kinase (PHOSGLYPHOS-RXN), EC 2.7.2.3
   ATP + 3-phospho-D-glycerate <-> ADP + 3-phospho-D-glyceroyl-phosphate  (system)
   Genes: PP_4963

2. fructose 1,6-bisphosphatase;fructose-1,6-bisphosphatase;fructose-1,6-biphosphate phosphatase (F16BDEPHOS-RXN), EC 3.1.3.11
   fructose 1,6-bisphosphate + H2O -> beta-D-fructofuranose 6-phosphate + phosphate  (system)
   Genes: PP_5040

3. transketolase;D-fructose 6-phosphate:D-glyceraldehyde-3-phosphate glycolaldehydetransferase (2TRANSKETO-RXN), EC 2.2.1.1
   D-erythrose 4-phosphate + D-xylulose 5-phosphate <-> beta-D-fructofuranose 6-phosphate + D-glyceraldehyde 3-phosphate  (system)
   Genes: PP_4965

4. triosephosphate isomerase;triose-phosphate isomerase;D-glyceraldehyde-3-phosphate aldose-ketose-isomerase;triose phosphate isomerase (TRIOSEPISOMERIZATION-RXN), EC 5.3.1.1
   D-glyceraldehyde 3-phosphate <-> glycerone phosphate  (system)
   Genes: PP_4715

5. sedoheptulose-7-phosphate:D-glyceraldehyde-3-phosphate glycoaldehyde transferase;transketolase (1TRANSKETO-RXN), EC 2.2.1.1
   Sedoheptulose7-phosphate + D-glyceraldehyde 3-phosphate <-> ribose-5-phosphate + D-xylulose 5-phosphate  (system)
   Genes: PP_4965

6. ribose-5-phosphate isomerase A;ribose 5-phosphate isomerase (RIB5PISOM-RXN), EC 5.3.1.6
   ribose-5-phosphate <-> D-ribulose 5-phosphate  (system)
   Genes: PP_5150

7. ribulose phosphate 3-epimerase;ribulose-phosphate 3-epimerase;pentose-5-phosphate 3-epimerase (RIBULP3EPIM-RXN), EC 5.1.3.1
   D-ribulose 5-phosphate <-> D-xylulose 5-phosphate  (system)
   Genes: PP_0415